all_models_refined (auz107/DS_Lab): Biotin Biosynthesis
Organism: Helicobacter pylori
6 reactions and 5 genes.

1. _6-carboxyhexanoate-CoA ligase (CHCOAL), EC 6.2.1.14
   ATP + Coenzyme A + Pimelate => AMP + Pimeloyl-CoA + Diphosphate  (cytosol)

2. _8-amino-7-oxononanoate synthase (AOXSr), EC 2.3.1.47
   L-Alanine + H+ + Pimeloyl-CoA <=> 8-Amino-7-oxononanoate + CO2 + Coenzyme A  (cytosol)
   Genes: HP0598

3. adenosylmethionine-8-amino-7-oxononanoate transaminase (AMAOTr), EC 2.6.1.62
   8-Amino-7-oxononanoate + S-Adenosyl-L-methionine <=> S-Adenosyl-4-methylthio-2-oxobutanoate + 7,8-Diaminononanoate  (cytosol)
   Genes: HP0976

4. dethiobiotin synthase (DBTSr)
   ATP + CO2 + 7,8-Diaminononanoate <=> ADP + Dethiobiotin + 3 H+ + Phosphate  (cytosol)
   Genes: HP0029

5. biotin synthase (ala-L producing) (BTS2)
   L-Cysteine + Dethiobiotin <=> L-Alanine + Biotin + 2 H+  (cytosol)
   Genes: HP1406

6. biotin-[acetyl-CoA-carboxylase] ligase (BACCL), EC 6.2.1.11, 6.3.4.10, 6.3.4.11
   ATP + Biotin + H+ => Biotinyl-5'-AMP + Diphosphate  (cytosol)
   Genes: HP1140

Genes: HP0976, HP0598, HP1140, HP1406, HP0029